One subsystem of AGORA2 Enterococcus faecium E1575, a genome-scale metabolic model of Enterococcus faecium E1575, version 2.01: 15 reactions and 14 genes.

- meso-2,6-Diaminoheptanedioate + H2O + NADP+ <-> H+ + L-2-Amino-6-oxopimelate + NADPH + Ammonium in the cytosol. Meso-diaminopimelate D-dehydrogenase (EC 1.4.1.16), encoded by 1138898.3.1470.peg.
- ATP + Dihydropteroate + L-glutamate -> ADP + 7,8-Dihydrofolate + H+ + phosphate in the cytosol. dihydrofolate synthase (EC 6.3.2.12), encoded by 1138898.3.231_11_19.peg.
- 7,8-Dihydrofolate + NADP+ <-> Folate + NADPH in the cytosol. dihydrofolate reductase (EC 1.5.1.3), encoded by OI9_RS10620 or OI9_RS11180 or OI9_RS07860.
- 7,8-Dihydrofolate + H+ + NADPH <-> NADP+ + 5,6,7,8-Tetrahydrofolate in the cytosol. Dihydrofolate Reductase (EC 1.5.1.3), encoded by 1138898.3.1034_12.peg or 1138898.3.343_12.peg or 1138898.3.917_12.peg.
- ATP + L-glutamate + 5,6,7,8-Tetrahydrofolate -> ADP + H+ + phosphate + Tetrahydrofolyl-[Glu](2) in the cytosol. TetrahydrofolateL-glutamate gamma-ligase (ADP-forming) (EC 6.3.2.17), encoded by 1138898.3.231_11_19.peg.
- ATP + Formate + 5,6,7,8-Tetrahydrofolate -> 10-Formyltetrahydrofolate + ADP + phosphate in the cytosol. Formate-Tetrahydrofolate Ligase (EC 6.3.2.17), encoded by OI9_RS08950.
- 10-Formyltetrahydrofolate + ATP + 4 L-glutamate -> 10-formyltetrahydrofolate-[Glu](5) + ADP + 3 H2O + H+ + phosphate in the cytosol. Folylpolyglutamate Synthetase (10Fthf) (EC 6.3.2.17), encoded by OI9_RS07260 and OI9_RS07260.
- H2O + 5,10-Methenyltetrahydrofolate <-> 10-Formyltetrahydrofolate + H+ in the cytosol. Methenyltetrahydrofolate Cyclohydrolase (EC 3.5.4.9), encoded by OI9_RS08950 or (OI9_RS06850 and OI9_RS06850).
- 5-formyltetrahydrofolate(2-) + ATP -> ADP + 5,10-Methenyltetrahydrofolate + phosphate in the cytosol. 5-Formethyltetrahydrofolate Cyclo-Ligase (EC 6.3.3.2), encoded by OI9_RS10595.
- 5,10-Methylenetetrahydrofolate + NADP+ <-> 5,10-Methenyltetrahydrofolate + NADPH in the cytosol. Methylenetetrahydrofolate Dehydrogenase (NADP) (EC 1.5.1.5), encoded by OI9_RS06850 and OI9_RS06850.
- 5-Methyltetrahydrofolate + NADP+ <-> 2 H+ + 5,10-Methylenetetrahydrofolate + NADPH in the cytosol. methylenetetrahydrofolate reductase NADPH2 (EC 1.5.1.20), no gene assigned.
- GTP + H2O -> Formamidopyrimidine nucleoside triphosphate in the cytosol. GTP 7, 8-8, 9-Dihydrolase (EC 3.5.4.16), encoded by OI9_RS17485 or OI9_RS18165.
- Formamidopyrimidine nucleoside triphosphate + H2O -> 2,5-Diaminopyrimidine nucleoside triphosphate + Formate + H+ in the cytosol. Formamidopyrimidine Nucleoside Triphosphate 7, 8-8, 9-Dihydrolase (EC 3.5.4.16), encoded by OI9_RS18165 or OI9_RS17485.
- 2,5-Diaminopyrimidine nucleoside triphosphate -> 2,5-Diamino-6-(5-triphosphoryl-3,4-trihydroxy-2-oxopentyl)- amino-4-oxopyrimidine in the cytosol. GTP 7, 8-8, 9-Dihydrolase (EC 3.5.4.16), encoded by OI9_RS18165 or OI9_RS17485.
- 7,8-dihydroneopterin 3-triphosphate(4-) + H2O -> 2,5-Diamino-6-(5-triphosphoryl-3,4-trihydroxy-2-oxopentyl)- amino-4-oxopyrimidine in the cytosol. 2-Amino-4-Hydroxy-6- (Erythro-1, 2, 3-Trihydroxypropyl) Dihydropteridine Triphosphate 7, 8-8, 9-Dihydrolase (EC 3.5.4.16), encoded by OI9_RS17485 or OI9_RS18165.

Genes: 1138898.3.1470.peg, OI9_RS10620, OI9_RS11180, OI9_RS07860, 1138898.3.1034_12.peg, 1138898.3.343_12.peg, 1138898.3.917_12.peg, 1138898.3.231_11_19.peg, OI9_RS07260, OI9_RS10595, OI9_RS08950, OI9_RS06850, OI9_RS17485, OI9_RS18165

Subsystem: Folate metabolism